380_genome (pavan-kumar-s/community_modelling): N-acetylneuraminate and N-acetylmannosamine degradation II
Organism: an organism or community that the file does not name
3 reactions and 1 gene.

- N-Acetyl-D-glucosamine ⇌ N-Acetyl-D-mannosamine in the cytosol. N-acetyl-D-glucosamine 2-epimerase (EC 5.1.3.8), encoded by NODE_16_35999_34845.
- N-Acetyl-beta-D-glucosamine ⇌ N-Acetyl-D-mannosamine in the cytosol. N-acetyl-D-glucosamine 2-epimerase (EC 5.1.3.8), encoded by NODE_16_35999_34845.
- N-Acyl-D-glucosamine ⇌ N-Acyl-D-mannosamine in the cytosol. N-Acyl-D-glucosamine 2-epimerase (EC 5.1.3.8), encoded by NODE_16_35999_34845.